Cardiolipin Biosynthesis CL(i-14:0/18:2(9Z,11Z)/i-24:0/i-24:0) (SMP0324255)

Organism: Mus musculus
Category: Metabolite Pathway / Metabolic

Summary:
Cardiolipin (CL) is an important component of the inner mitochondrial membrane where it constitutes about 20% of the total lipid composition. It is essential for the optimal function of numerous enzymes that are involved in mitochondrial energy metabolism (Wikipedia). Cardiolipin biosynthesis occurs mainly in the mitochondria, but there also exists an alternative synthesis route for CDP-diacylglycerol that takes place in the endoplasmic reticulum. This second route may supplement this pathway. All membrane-localized enzymes are coloured dark green in the image. First, dihydroxyacetone phosphate (or glycerone phosphate) from glycolysis is used by the cytosolic enzyme glycerol-3-phosphate dehydrogenase [NAD(+)] to synthesize sn-glycerol 3-phosphate. Second, the mitochondrial outer membrane enzyme glycerol-3-phosphate acyltransferase esterifies an acyl-group to the sn-1 position of sn-glycerol 3-phosphate to form 1-acyl-sn-glycerol 3-phosphate (lysophosphatidic acid or LPA). Third, the enzyme 1-acyl-sn-glycerol-3-phosphate acyltransferase converts LPA into phosphatidic acid (PA or 1,2-diacyl-sn-glycerol 3-phosphate) by esterifying an acyl-group to the sn-2 position of the glycerol backbone. PA is then transferred to the inner mitochondrial membrane to continue cardiolipin synthesis. Fourth, magnesium-dependent phosphatidate cytidylyltransferase catalyzes the conversion of PA into CDP-diacylglycerol. Fifth, CDP-diacylglycerol--glycerol-3-phosphate 3-phosphatidyltransferase synthesizes phosphatidylglycerophosphate (PGP). Sixth, phosphatidylglycerophosphatase and protein-tyrosine phosphatase dephosphorylates PGP to form phosphatidylglycerol (PG). Last, cardiolipin synthase catalyzes the synthesis of cardiolipin by transferring a phosphatidyl group from a second CDP-diacylglycerol to PG. It requires a divalent metal cation cofactor.

References:
PMID 3027100, PMID 3755721, PMID 3015943, PMID 1721057, PMID 16682971, PMID 16141072